Pentose and glucuronate interconversions - Klebsiella pneumoniae PMK1
KEGG pathway kpx00040
Organism: Klebsiella pneumoniae PMK1 (Prokaryotes > Bacteria > Enterobacteria > Klebsiella)
Projected from a reference pathway through KEGG orthologs, so not all of it need apply to this organism.
Class: Metabolism > Carbohydrate metabolism

## Glucuronate degradation, glucuronate => pyruvate + glyceraldehyde-3P (module M00061, complete in this genome)
(1) D-Glucuronate <=> D-Fructuronate (R01482, EC 5.3.1.12). Catalysed by glucuronate isomerase: uxaC (PMK1_01038).
(2) D-Fructuronate <=> D-Mannonate. D-Mannonate + NAD+ <=> D-Fructuronate + NADH + H+ (R02454, EC 1.1.1.57). Catalysed by fructuronate reductase: por_2 (PMK1_03906).
(3) D-Mannonate <=> 2-Dehydro-3-deoxy-D-gluconate. D-Mannonate <=> 2-Dehydro-3-deoxy-D-gluconate + H2O (R05606, EC 4.2.1.8). Catalysed by mannonate dehydratase: uxuA_1 (PMK1_00091), uxuA_2 (PMK1_01128).
(4) 2-Dehydro-3-deoxy-D-gluconate <=> 2-Dehydro-3-deoxy-6-phospho-D-gluconate. ATP + 2-Dehydro-3-deoxy-D-gluconate <=> ADP + 2-Dehydro-3-deoxy-6-phospho-D-gluconate (R01541, EC 2.7.1.45). Catalysed by 2-dehydro-3-deoxygluconokinase: ydjH_1 (PMK1_01378), kdgK_1 (PMK1_01414).
(5) 2-Dehydro-3-deoxy-6-phospho-D-gluconate <=> Pyruvate + D-Glyceraldehyde 3-phosphate. 2-Dehydro-3-deoxy-6-phospho-D-gluconate <=> D-Glyceraldehyde 3-phosphate + Pyruvate (R05605, EC 4.1.2.14). Catalysed by 2-dehydro-3-deoxyphosphogluconate aldolase / (4S)-4-hydroxy-2-oxoglutarate aldolase: eda (PMK1_04727).

## Galacturonate degradation, bacteria, galacturonate => pyruvate + glyceraldehyde-3P (module M00631, complete in this genome)
(1) D-Galacturonate <=> D-Tagaturonate (R01983, EC 5.3.1.12). Catalysed by glucuronate isomerase: uxaC.
(2) D-Tagaturonate => D-Altronate. D-Altronate + NAD+ <=> D-Tagaturonate + NADH + H+ (R02555, EC 1.1.1.58). Catalysed by tagaturonate reductase: uxaB (PMK1_03969).
(3) D-Altronate => 2-Dehydro-3-deoxy-D-gluconate. D-Altronate <=> 2-Dehydro-3-deoxy-D-gluconate + H2O (R01540, EC 4.2.1.7). Catalysed by altronate hydrolase: uxaA (PMK1_01037).
(4) 2-Dehydro-3-deoxy-D-gluconate <=> 2-Dehydro-3-deoxy-6-phospho-D-gluconate. Reaction R01541 (ydjH_1, kdgK_1), as in step 4 of module M00061.
(5) 2-Dehydro-3-deoxy-6-phospho-D-gluconate <=> Pyruvate + D-Glyceraldehyde 3-phosphate. Reaction R05605 (eda), as in step 5 of module M00061.

## Further reactions
- UDP-glucose <=> UDP-glucuronate. UDP-glucose + H2O + 2 NAD+ <=> UDP-glucuronate + 2 NADH + 2 H+ (R00286, EC 1.1.1.22). Catalysed by UDPglucose 6-dehydrogenase: ugd (PMK1_04934).
- D-Xylulose <=> D-Xylulose 5-phosphate. ATP + D-Xylulose <=> ADP + D-Xylulose 5-phosphate (R01639, EC 2.7.1.17). Catalysed by xylulokinase: xylB_1 (PMK1_00029), xylB_2 (PMK1_01430).
- Pectin => Pectate. Pectin + n H2O <=> n Methanol + Pectate (R02362, EC 3.1.1.11). Catalysed by pectinesterase: ybhC (PMK1_03122).
- D-Glucose 1-phosphate => UDP-glucose. UTP + D-Glucose 1-phosphate <=> Diphosphate + UDP-glucose (R00289, EC 2.7.7.9). Catalysed by UTP--glucose-1-phosphate uridylyltransferase: galF (PMK1_00007), galU (PMK1_04569).
- L-Gulonate <=> D-Fructuronate. L-Gulonate + NAD+ <=> D-Fructuronate + NADH + H+ (R10848, EC 1.1.1.380). Catalysed by L-gulonate 5-dehydrogenase: yjmD (PMK1_01129).
- 3-Dehydro-L-gulonate => 3-Dehydro-L-gulonate 6-phosphate. 3-Dehydro-L-gulonate + ATP <=> 3-Dehydro-L-gulonate 6-phosphate + ADP (R07127, EC 2.7.1.53). Catalysed by L-xylulokinase: lyx_1 (PMK1_02570).
- 3-Dehydro-L-gulonate 6-phosphate => L-Xylulose 5-phosphate. 3-Dehydro-L-gulonate 6-phosphate + H+ <=> L-Xylulose 5-phosphate + CO2 (R07125, EC 4.1.1.85). Catalysed by 3-dehydro-L-gulonate-6-phosphate decarboxylase: ulaD (PMK1_02059).
- L-Xylulose <=> L-Xylulose 5-phosphate. ATP + L-Xylulose <=> ADP + L-Xylulose 5-phosphate (R01901, EC 2.7.1.53). Catalysed by L-xylulokinase: lyx_1.
- L-Xylulose <=> L-Xylulose 1-phosphate. ATP + L-Xylulose <=> ADP + L-Xylulose 1-phosphate (R01902, EC 2.7.1.5). Catalysed by rhamnulokinase: rhaB (PMK1_01703).
- L-Xylulose 1-phosphate <=> Glycerone phosphate + Glycolaldehyde (R01785, EC 4.1.2.19). Catalysed by rhamnulose-1-phosphate aldolase: rhaD (PMK1_01701).
- D-Xylose <=> D-Xylulose (R01432, EC 5.3.1.5). Catalysed by xylose isomerase: xylA_1 (PMK1_01431), xylA_2 (PMK1_02177), xylA_4 (PMK1_04378).
- 4-(4-Deoxy-alpha-D-gluc-4-enuronosyl)-D-galacturonate => 5-Dehydro-4-deoxy-D-glucuronate. 4-(4-Deoxy-alpha-D-gluc-4-enuronosyl)-D-galacturonate <=> 2 5-Dehydro-4-deoxy-D-glucuronate (R04382, EC 4.2.2.6). Catalysed by oligogalacturonide lyase: ogl (PMK1_00748).
- Digalacturonate => 4-Deoxy-L-threo-hex-4-enopyranuronate. Digalacturonate <=> 4-Deoxy-L-threo-hex-4-enopyranuronate + D-Galacturonate (R13198, EC 4.2.2.6). Catalysed by oligogalacturonide lyase: ogl.
- 4-Deoxy-L-threo-hex-4-enopyranuronate <=> 5-Dehydro-4-deoxy-D-glucuronate (R13196, EC 4.2.99.25). Catalysed by unsaturated pyranuronate lyase: PMK1_00736.
- 2-Dehydro-3-deoxy-D-gluconate <=> (4S)-4,6-Dihydroxy-2,5-dioxohexanoate. 2-Dehydro-3-deoxy-D-gluconate + NAD+ <=> (4S)-4,6-Dihydroxy-2,5-dioxohexanoate + NADH + H+ (R01542, EC 1.1.1.127). Catalysed by 2-dehydro-3-deoxy-D-gluconate 5-dehydrogenase: kduD_1 (PMK1_00747), kduD_2 (PMK1_03619).
- D-Ribulose 5-phosphate <=> D-Xylulose 5-phosphate (R01529, EC 5.1.3.1). Catalysed by ribulose-phosphate 3-epimerase: rpe (PMK1_01262).
- D-Arabinose <=> D-Ribulose (R01577, EC 5.3.1.3). Catalysed by L-fucose/D-arabinose isomerase: fucI (PMK1_00636).
- D-Ribulose <=> D-Ribulose 5-phosphate. ATP + D-Ribulose <=> ADP + D-Ribulose 5-phosphate (R01526, EC 2.7.1.16, 2.7.1.47). Catalysed by L-ribulokinase: araB_3 (PMK1_02370); D-ribulokinase: araB_1 (PMK1_00034).
- D-Ribulose => D-Ribulose 1-phosphate. ATP + D-Ribulose <=> ADP + D-Ribulose 1-phosphate (R12695, EC 2.7.1.51). Catalysed by L-fuculokinase: fucK (PMK1_00637).
- D-Ribulose 1-phosphate <=> Glycerone phosphate + Glycolaldehyde (R12696, EC 4.1.2.17). Catalysed by L-fuculose-phosphate aldolase: fucA_1 (PMK1_00634).
- L-Arabinose <=> L-Ribulose (R01761, EC 5.3.1.4). Catalysed by L-arabinose isomerase: araA (PMK1_02369).
- L-Ribulose <=> L-Ribulose 5-phosphate. ATP + L-Ribulose <=> ADP + L-Ribulose 5-phosphate (R02439, EC 2.7.1.16). Catalysed by L-ribulokinase: araB_3.
- L-Ribulose 5-phosphate <=> L-Xylulose 5-phosphate (R03244, EC 5.1.3.22). Catalysed by L-ribulose-5-phosphate 3-epimerase: ulaE (PMK1_02060).
- L-Ribulose 5-phosphate <=> D-Xylulose 5-phosphate (R05850, EC 5.1.3.4). Catalysed by L-ribulose-5-phosphate 4-epimerase: ulaF (PMK1_02061), araD (PMK1_02368).
- Ribitol <=> D-Ribulose. Ribitol + NAD+ <=> D-Ribulose + NADH + H+ (R01895, EC 1.1.1.56). Catalysed by ribitol 2-dehydrogenase: rbtD (PMK1_00033).
- D-Arabitol <=> D-Xylulose. D-Arabitol + NAD+ <=> D-Xylulose + NADH + H+ (R05604, EC 1.1.1.11). Catalysed by D-arabinitol 4-dehydrogenase: mtlK (PMK1_00030).

## Modules complete in this genome
- Glucuronate degradation, glucuronate => pyruvate + glyceraldehyde-3P (M00061)
- Galacturonate degradation, bacteria, galacturonate => pyruvate + glyceraldehyde-3P (M00631)
